A KEGG organism pathway
Organism: Brucella suis bv. 2 Bs143CITA (Prokaryotes > Bacteria > Alphaproteobacteria > Brucella)
Projected from a reference pathway through KEGG orthologs, so not all of it need apply to this organism.

## Reaction sequence 1
Step 1: Nitrate => Nitrite. Nitrite + Acceptor + H2O <=> Nitrate + Reduced acceptor (R00798, EC 1.7.99.-). Catalysed by nitrate reductase / nitrite oxidoreductase, alpha subunit: BSSP1_II0262; nitrate reductase / nitrite oxidoreductase, beta subunit: narH (BSSP1_II0261); nitrate reductase gamma subunit: BSSP1_II0259.
Step 2: Nitrite => Nitric oxide. Nitric oxide + H2O + Ferricytochrome c <=> Nitrite + Ferrocytochrome c + H+ (R00783, EC 1.7.2.1). Catalysed by nitrite reductase (NO-forming): nirK (BSSP1_II0222). Alternatively: Nitric oxide + H2O + Oxidized azurin <=> Nitrite + Reduced azurin + H+ (R00785, EC 1.7.2.1). Catalysed by nitrite reductase (NO-forming): nirK.
Step 3: Nitric oxide => Nitrous oxide. 2 Nitric oxide + 2 Ferrocytochrome c + 2 H+ <=> Nitrous oxide + 2 Ferricytochrome c + H2O (R00294, EC 1.7.2.5). Catalysed by nitric oxide reductase subunit B: BSSP1_II0212.
Step 4: Nitrous oxide => Nitrogen. Nitrogen + 2 Ferricytochrome c + H2O <=> Nitrous oxide + 2 Ferrocytochrome c + 2 H+ (R02804, EC 1.7.2.4). Catalysed by nitrous-oxide reductase: BSSP1_II0239.

## Further reactions
  Nitrate => Nitrite. Nitrate + Hydroquinone <=> Nitrite + Quinone + H2O (R09497, EC 1.7.5.1). Catalysed by nitrate reductase / nitrite oxidoreductase, alpha subunit: BSSP1_II0262; nitrate reductase / nitrite oxidoreductase, beta subunit: narH; nitrate reductase gamma subunit: BSSP1_II0259.

Name of this pathway: Nitrogen cycle - Brucella suis bv. 2 Bs143CITA
KEGG pathway bsui01310
Class: Pathway map

## Modules complete in this genome
  Denitrification, nitrate => nitrogen (M00529)
